filtered-Reactions.tbl (DriesClose/Validation-PaRMMoSaHN): hypotaurine degradation
Organism: an organism or community that the file does not name
25 reactions and 1 gene.

reaction | equation | compartment | EC | gene rule | PMID
2,5-dioxopentanoate:NADP+ 5-oxidoreductase | H2O + NADP + 2,5-Dioxopentanoate <=> 2 H+ + 2-Oxoglutarate + NADPH | cytosol | 1.2.1.3, 1.1.1.70 | OCPOBL_10960 | -
Acetaldehyde:NAD+ oxidoreductase | H2O + NAD + Acetaldehyde => 2 H+ + NADH + Acetate | cytosol | 1.2.1.3, 1.1.1.70 | OCPOBL_10960 | -
3-aminopropanal:NAD+ oxidoreductase | 2 H+ + NADH + beta-Alanine <=> H2O + NAD + 3-Aminopropanal | cytosol | 1.2.1.3, 1.1.1.70 | OCPOBL_10960 | -
D-Glyceraldehyde:NAD+ oxidoreductase | H2O + NAD + D-Glyceraldehyde => 2 H+ + NADH + Glycerate | cytosol | 1.2.1.3, 1.1.1.70 | OCPOBL_10960 | -
4-Aminobutyraldehyde:NAD+ oxidoreductase | H2O + NADP + 4-Aminobutanal => 2 H+ + NADPH + GABA | cytosol | 1.2.1.3, 1.1.1.70 | OCPOBL_10960 | -
4-aminobutanal:NAD+ 1-oxidoreductase | H2O + NAD + 4-Aminobutanal => 2 H+ + NADH + GABA | cytosol | 1.2.1.3, 1.1.1.70 | OCPOBL_10960 | -
Indole-3-acetaldehyde:NAD+ oxidoreductase | H2O + NAD + Indoleacetaldehyde <=> 2 H+ + NADH + Indoleacetate | cytosol | 1.2.1.3, 1.1.1.70 | OCPOBL_10960 | -
2-Propyn-1-al:NAD+ oxidoreductase | H2O + NAD + 2-Propyn-1-al <=> 2 H+ + NADH + Propynoate | cytosol | 1.2.1.3, 1.1.1.70 | OCPOBL_10960 | -
D-Glucuronolactone:NAD+ oxidoreductase | 2 H2O + NAD + Glucurone => 3 H+ + NADH + D-Glucarate | cytosol | 1.2.1.3, 1.1.1.70 | OCPOBL_10960 | -
4-Trimethylammoniobutanal:NAD+ 1-oxidoreductase | H2O + NAD + 4-Trimethylammoniobutanal <=> 2 H+ + NADH + gamma-butyrobetaine | cytosol | 1.2.1.3, 1.1.1.70 | OCPOBL_10960 | -
3,4-Dihydroxyphenylacetaldehyde:NAD+ oxidoreductase | H2O + NAD + Protocatechuatealdehyde <=> 2 H+ + NADH + Homoprotocatechuate | cytosol | 1.2.1.3, 1.1.1.70 | OCPOBL_10960 | -
(S)-Methylmalonate semialdehyde:NAD+ oxidoreductase | H2O + NAD + 3-Oxo-2-methylpropanoate <=> 2 H+ + NADH + Methylmalonate | cytosol | 1.2.1.3, 1.1.1.70 | OCPOBL_10960 | -
Imidazole acetaldehyde:NAD+ oxidoreductase | H2O + NAD + Imidazole acetaldehyde <=> 2 H+ + NADH + 4-Imidazoleacetate | cytosol | 1.2.1.3, 1.1.1.70 | OCPOBL_10960 | -
3alpha,7alpha-Dihydroxy-5beta-cholestan-26-al:NAD+ oxidoreductase | H2O + NAD + 3alpha,7alpha-Dihydroxy-5beta-cholestan-26-al <=> 2 H+ + NADH + 3alpha,7alpha-Dihydroxy-5beta-cholestanate | cytosol | 1.2.1.3, 1.1.1.70 | OCPOBL_10960 | -
3,4-Dihydroxymandelaldehyde:NAD+ oxidoreductase | H2O + NAD + 3,4-Dihydroxymandelaldehyde <=> 2 H+ + NADH + Dihydroxymandelic acid | cytosol | 1.2.1.3, 1.1.1.70 | OCPOBL_10960 | -
3-Methoxy-4-hydroxyphenylglycolaldehyde:NAD+ oxidoreductase | H2O + NAD + 3-Methoxy-4-hydroxyphenylglycolaldehyde <=> 2 H+ + NADH + Vanillylmandelic acid | cytosol | 1.2.1.3, 1.1.1.70 | OCPOBL_10960 | -
5-Hydroxyindoleacetaldehyde:NAD+ oxidoreductase | H2O + NAD + 5-Hydroxyindoleacetaldehyde <=> 2 H+ + NADH + 5-Hydroxyindoleacetate | cytosol | 1.2.1.3, 1.1.1.70 | OCPOBL_10960 | -
N4-Acetylaminobutanal:NAD+ oxidoreductase | H2O + NAD + N4-Acetylaminobutanal <=> 2 H+ + NADH + 4-Acetamidobutanoate | cytosol | 1.2.1.3, 1.1.1.70 | OCPOBL_10960 | -
Chloroacetaldehyde:NAD+ oxidoreductase | H2O + NAD + 2-Chloroethanal <=> 2 H+ + NADH + Chloroacetic acid | cytosol | 1.2.1.3, 1.1.1.70 | OCPOBL_10960 | -
Aldehyde:NAD+ oxidoreductase | H2O + NAD + Perillaldehyde <=> 2 H+ + NADH + Perillic acid | cytosol | 1.2.1.3, 1.1.1.70 | OCPOBL_10960 | -
1-octanal dehydrogenase (NAD+) | H2O + NAD + octanal <=> 2 H+ + NADH + octanoate | cytosol | 1.2.1.3, 1.1.1.70 | OCPOBL_10960 | -
fatty aldehyde dehydrogenase | H2O + NAD + 1-Octanal <=> 2 H+ + NADH + octanoate | cytosol | 1.2.1.3, 1.1.1.70 | OCPOBL_10960 | -
aldehyde dehydrogenase, putative / antiquitin, putative | H2O + NADP + Acetaldehyde => 2 H+ + NADPH + Acetate | cytosol | 1.2.1.3, 1.1.1.70 | OCPOBL_10960 | -
3-Butyn-1-al:NAD+ oxidoreductase | H2O + NAD + 3-Butyn-1-al <=> 2 H+ + NADH + 3-Butynoate | cytosol | 1.2.1.3, 1.1.1.70 | OCPOBL_10960 | -
ALDEHYDE DEHYDROGENASE | H2O + NAD + 2-Oxopropanal => Pyruvate + 2 H+ + NADH | cytosol | 1.2.1.3, 1.1.1.70 | OCPOBL_10960 | -